AGORA 1.03 Streptococcus gordonii str. Challis substr. CH1: Terpenoid backbone biosynthesis
Organism: Streptococcus gordonii str. Challis substr. CH1
10 reactions and 1 gene.

1. 1-deoxy-D-xylulose 5-phosphate synthase (DXPS), EC 2.2.1.7
   Glyceraldehyde 3-phosphate + H+ + pyruvate → CO2 + 1-deoxy-D-xylulose 5-phosphate  (cytosol)

2. 1-deoxy-D-xylulose reductoisomerase (DXPRIi), EC 1.1.1.267
   1-deoxy-D-xylulose 5-phosphate + H+ + NADPH → 2-C-methyl-D-erythritol 4-phosphate + NADP+  (cytosol)

3. 2-C-methyl-D-erythritol 4-phosphate cytidylyltransferase (MEPCT), EC 2.7.7.60
   2-C-methyl-D-erythritol 4-phosphate + CTP + H+ → 4-(cytidine 5-diphospho)-2-C-methyl-D-erythritol + Diphosphate  (cytosol)
   Genes: g.1638.peg.1812

4. 4-(cytidine 5-diphospho)-2-C-methyl-D-erythritol kinase (CDPMEK), EC 2.7.1.148
   4-(cytidine 5-diphospho)-2-C-methyl-D-erythritol + ATP → 2-phospho-4-(cytidine 5-diphospho)-2-C-methyl-D-erythritol + ADP + H+  (cytosol)

5. 2-C-methyl-D-erythritol 2,4-cyclodiphosphate synthase (MECDPS), EC 4.6.1.12
   2-phospho-4-(cytidine 5-diphospho)-2-C-methyl-D-erythritol → 2-C-methyl-D-erythritol 2,4-cyclodiphosphate + CMP  (cytosol)

6. 2C-methyl-D-erythritol 2,4 cyclodiphosphate dehydratase (MECDPDH2)
   2-C-methyl-D-erythritol 2,4-cyclodiphosphate + NADH → 1-hydroxy-2-methyl-2-(E)-butenyl 4-diphosphate + H2O + NAD+  (cytosol)

7. 1-hydroxy-2-methyl-2-(E)-butenyl 4-diphosphate reductase (dmpp) (DMPPS), EC 1.17.1.2
   1-hydroxy-2-methyl-2-(E)-butenyl 4-diphosphate + H+ + NADH → Dimethylallyl diphosphate + H2O + NAD+  (cytosol)

8. Hexaprenyl-pyrophosphate-synthase (IPFPHS)
   Farnesyl diphosphate + 3 Isopentenyl diphosphate → all-trans-Hexaprenyl diphosphate + 3 Diphosphate  (cytosol)

9. trans-hexaprenyltranstransferase (HEXTT), EC 2.5.1.-
   all-trans-Hexaprenyl diphosphate + Isopentenyl diphosphate → all-trans-Heptaprenyl diphosphate + Diphosphate  (cytosol)

10. all-trans-Heptaprenyltransferase (HETT)
   all-trans-Heptaprenyl diphosphate + Isopentenyl diphosphate → all-trans-Octaprenyl diphosphate + Diphosphate  (cytosol)